Cardiolipin Biosynthesis CL(a-13:0/i-20:0/i-18:0/i-19:0)[rac] (PW498934)

Organism: Homo sapiens
Category: Metabolic

Description
Cardiolipin (CL) is an important component of the inner mitochondrial membrane where it constitutes about 20% of the total lipid composition. It is essential for the optimal function of numerous enzymes that are involved in mitochondrial energy metabolism (Wikipedia). Cardiolipin biosynthesis occurs mainly in the mitochondria, but there also exists an alternative synthesis route for CDP-diacylglycerol that takes place in the endoplasmic reticulum. This second route may supplement this pathway. All membrane-localized enzymes are coloured dark green in the image. First, dihydroxyacetone phosphate (or glycerone phosphate) from glycolysis is used by the cytosolic enzyme glycerol-3-phosphate dehydrogenase [NAD(+)] to synthesize sn-glycerol 3-phosphate. Second, the mitochondrial outer membrane enzyme glycerol-3-phosphate acyltransferase esterifies an acyl-group to the sn-1 position of sn-glycerol 3-phosphate to form 1-acyl-sn-glycerol 3-phosphate (lysophosphatidic acid or LPA). Third, the enzyme 1-acyl-sn-glycerol-3-phosphate acyltransferase converts LPA into phosphatidic acid (PA or 1,2-diacyl-sn-glycerol 3-phosphate) by esterifying an acyl-group to the sn-2 position of the glycerol backbone. PA is then transferred to the inner mitochondrial membrane to continue cardiolipin synthesis. Fourth, magnesium-dependent phosphatidate cytidylyltransferase catalyzes the conversion of PA into CDP-diacylglycerol. Fifth, CDP-diacylglycerol--glycerol-3-phosphate 3-phosphatidyltransferase synthesizes phosphatidylglycerophosphate (PGP). Sixth, phosphatidylglycerophosphatase and protein-tyrosine phosphatase dephosphorylates PGP to form phosphatidylglycerol (PG). Last, cardiolipin synthase catalyzes the synthesis of cardiolipin by transferring a phosphatidyl group from a second CDP-diacylglycerol to PG. It requires a divalent metal cation cofactor.

Proteins
Glycerol-3-phosphate dehydrogenase [NAD(+)], cytoplasmic (GPD1, P21695); 1-Acyl-sn-glycerol-3-phosphate acyltransferase epsilon (AGPAT5, Q9NUQ2); Phosphatidate cytidylyltransferase 2 (CDS2, O95674); CDP-diacylglycerol--glycerol-3-phosphate 3-phosphatidyltransferase, mitochondrial (PGS1, Q32NB8); Phosphatidylglycerophosphatase and protein-tyrosine phosphatase 1 (PTPMT1, Q8WUK0); Cardiolipin synthase (CRLS1, Q9UJA2); Glycerol-3-phosphate acyltransferase

Genes in the diagram
GPAM

Metabolites
Anteisotridecanoyl-CoA; CDP-DG(a-13:0/i-20:0); CDP-DG(i-18:0/i-19:0); Coenzyme A; Cytidine monophosphate; Cytidine triphosphate; Dihydroxyacetone phosphate; Glycerol 3-phosphate; Hydrogen Ion; Isoeicosanoyl-CoA; LysoPA(a-13:0/0:0); NAD; NADH; PA(a-13:0/i-20:0); PG(16:0/16:0); PGP(a-13:0/i-20:0); Phosphate; Pyrophosphate; Water

Reactions among these elements
1. Dihydroxyacetone phosphate + NADH => Glycerol 3-phosphate + NAD; enzyme: Glycerol-3-phosphate dehydrogenase [NAD(+)], cytoplasmic (GPD1)
2. Anteisotridecanoyl-CoA + Glycerol 3-phosphate => Coenzyme A + LysoPA(a-13:0/0:0); enzyme: Glycerol-3-phosphate acyltransferase (GPAM)
3. LysoPA(a-13:0/0:0) + Isoeicosanoyl-CoA => PA(a-13:0/i-20:0) + Coenzyme A; enzyme: 1-Acyl-sn-glycerol-3-phosphate acyltransferase epsilon (AGPAT5)
4. Cytidine triphosphate + PA(a-13:0/i-20:0) => Pyrophosphate + CDP-DG(a-13:0/i-20:0); enzyme: Phosphatidate cytidylyltransferase 2 (CDS2)
5. CDP-DG(a-13:0/i-20:0) + Glycerol 3-phosphate => PGP(a-13:0/i-20:0) + Cytidine monophosphate; enzyme: CDP-diacylglycerol--glycerol-3-phosphate 3-phosphatidyltransferase, mitochondrial (PGS1)

References
PMID 16678169, PMID 21173190, PMID 22409430